One subsystem of AGORA2 Streptococcus agalactiae MRI Z1 023, a genome-scale metabolic model of Streptococcus agalactiae MRI Z1 023, version 2.01: 5 reactions and 9 genes.

1. S-Alkyl-L-cysteine S-oxide alkyl-sulfenate-lyase
   S-Alkyl-L-cysteine S-oxide <-> 2-aminoacrylic acid + Alkyl sulfenate  (cytosol)
   Genes: SAG0141_RS116695

2. thiol-containing-reductant:hydroperoxide oxidoreductase
   2 Aryl thiol + Hydroperoxide <-> H2O + alcohol + Oxidized thiol-containing reductant (R-S-S-R)  (cytosol)
   Genes: ahpC

3. 2-mercaptoethanesulfonate,acetoacetate:NADP+ oxidoreductase
   Acetoacetate + Coenzyme M + NADP+ <-> CO2 + NADPH + 2-(2-Oxopropylthio)ethanesulfonate  (cytosol)
   Genes: WP_000272353.1

4. Thioredoxin reductase (EC 1.8.1.9)
   H+ + NADPH + Oxidized thioredoxin <-> NADP+ + Reduced thioredoxin  (cytosol)
   Genes: SAG0141_RS119885 or SAG0141_RS119540
   MetaNetX MNXR84310

5. Thiosulfate thiol sulfurtransferase
   2 Reduced glutathione + thiosulfate(2-) <-> Oxidized glutathione + Hydrogen sulfide + Sulfite  (cytosol)
   Genes: SAG0141_RS115325 or QOR44_RS05490 or QOR44_RS00980 or QOR44_RS05485
   MetaNetX MNXR84885

Genes: SAG0141_RS116695, ahpC, WP_000272353.1, SAG0141_RS119885, SAG0141_RS119540, SAG0141_RS115325, QOR44_RS05490, QOR44_RS00980, QOR44_RS05485

Subsystem: Sulfur metabolism